iYL1228 strain model KP9724: Pentose and Glucuronate Interconversions
Organism: Klebsiella pneumoniae strain KP9724
6 reactions and 6 genes.

reaction | equation | compartment | EC | gene rule | PMID
MANAO: Mannonate oxidoreductase | D-Mannonate + NAD+ ⇌ D-Fructuronate + H+ + NADH | cytosol | 1.1.1.57 | ydfI [KPN_01587] | -
Rbtt2: Ribitol transport in via proton symporter | H+ [extracellular space] + Ribitol [extracellular space] → H+ [cytosol] + Ribitol [cytosol] | several | - | KPN_02548 | -
RBTDG: Ribitol dehydrogenase | NAD+ + Ribitol ⇌ H+ + NADH + D-Ribulose | cytosol | 1.1.1.56 | KPN_02546 | -
RBK_Dr: D-ribulokinase (D-ribulose) | ATP C10H12N5O13P3 + D-Ribulose → ADP C10H12N5O10P2 + H+ + D-Ribulose 5-phosphate | cytosol | 2.7.1.16, 2.7.1.47 | KPN_02547 | -
ABTpp2: D-arabinitol transport in via proton symporter | D-Arabitol [extracellular space] + H+ [extracellular space] → D-Arabitol [cytosol] + H+ [cytosol] | several | - | KPN_02541 | -
ABTDG: D-arabitol dehydrogenase | D-Arabitol + NAD+ ⇌ H+ + NADH + D-Xylulose | cytosol | 1.1.1.11 | KPN_02543 | -